Glycolysis / Gluconeogenesis in Thioalkalivibrio sulfidiphilus HL-EbGr7
Subsystem of KBase model GCF_000021985.1, a genome-scale metabolic model of Thioalkalivibrio sulfidiphilus HL-EbGr7. It holds 18 reactions and 19 genes.
The model file names no subsystems; reactions are grouped by the subsystem or pathway that their identifiers have in BiGG, VMH, KEGG or MetaCyc, so a group may be only a fragment of its pathway.

- NAD + Phosphate + Glyceraldehyde3-phosphate <-> NADH + H+ + 1,3-Bisphospho-D-glycerate in the cytosol. D-Glyceraldehyde-3-phosphate:NAD+ oxidoreductase(phosphorylating) (EC 1.2.1.12, 1.2.1.59), encoded by TGR7_RS09650 and TGR7_RS14510. KEGG R01061.
- ATP + 3-Phosphoglycerate <-> ADP + 1,3-Bisphospho-D-glycerate in the cytosol. ATP:3-phospho-D-glycerate 1-phosphotransferase (EC 2.7.2.3), encoded by TGR7_RS14505. KEGG R01512.
- H2O + 1,3-Bisphospho-D-glycerate -> Phosphate + H+ + 3-Phosphoglycerate in the cytosol. 3-Phospho-D-glyceroyl phosphate phosphohydrolase (EC 3.6.1.7), encoded by TGR7_RS11230. KEGG R01515.
- 2-Phospho-D-glycerate <-> 3-Phosphoglycerate in the cytosol. 2-Phospho-D-glycerate 2,3-phosphomutase (EC 5.4.2.1, 5.4.2.11, 5.4.2.12), encoded by TGR7_RS01100. KEGG R01518.
- NAD + L-Lactate <-> NADH + Pyruvate + H+ in the cytosol. (S)-Lactate:NAD+ oxidoreductase (EC 1.1.1.27), encoded by TGR7_RS09625. KEGG R00703.
- ATP + Pyruvate <-> ADP + Phosphoenolpyruvate + H+ in the cytosol. ATP:pyruvate 2-O-phosphotransferase (EC 2.7.1.40), encoded by TGR7_RS14500. KEGG R00200.
- 2-Phospho-D-glycerate <-> H2O + Phosphoenolpyruvate in the cytosol. 2-phospho-D-glycerate hydro-lyase (phosphoenolpyruvate-forming) (EC 4.2.1.11), encoded by TGR7_RS05925. KEGG R00658.
- Pyruvate + TPP + H+ -> CO2 + 2-Hydroxyethyl-ThPP in the cytosol. pyruvate:thiamin diphosphate acetaldehydetransferase (decarboxylating) (EC 1.2.4.1, 2.2.1.6, 4.1.1.1), encoded by (TGR7_RS10800 and TGR7_RS10795) or TGR7_RS12340. KEGG R00014.
- Lipoamide + 2-Hydroxyethyl-ThPP <-> TPP + S-Acetyldihydrolipoamide in the cytosol. 2-(alpha-Hydroxyethyl)thiamine diphosphate:lipoamide (EC 1.2.4.1), encoded by TGR7_RS12340. KEGG R03270.
- Acetyl-CoA + Dihydrolipoamide <-> CoA + S-Acetyldihydrolipoamide in the cytosol. acetyl-CoA:enzyme N6-(dihydrolipoyl)lysine S-acetyltransferase (EC 2.3.1.12), encoded by TGR7_RS12335. KEGG R02569.
- Glyceraldehyde3-phosphate <-> Glycerone-phosphate in the cytosol. D-glyceraldehyde-3-phosphate aldose-ketose-isomerase (EC 5.3.1.1), encoded by TGR7_RS04910. KEGG R01015.
- ADPglucose + glycogen(n-1) <-> ADP + Glycogen in the cytosol. glycogen synthase (ADPGlc) (EC 2.4.1.21), encoded by TGR7_RS04320.
- ATP + CoA + Acetate <-> PPi + AMP + Acetyl-CoA + H+ in the cytosol. Acetate:CoA ligase (AMP-forming) (EC 6.2.1.1), encoded by TGR7_RS05100. KEGG R00235.
- Glucose-1-phosphate <-> D-glucose-6-phosphate in the cytosol. alpha-D-Glucose 1-phosphate 1,6-phosphomutase (EC 5.4.2.2, 5.4.2.5), encoded by TGR7_RS07445. KEGG R08639.
- D-glucose-6-phosphate <-> beta-D-Glucose 6-phosphate in the cytosol. alpha-D-Glucose 6-phosphate ketol-isomerase (EC 5.1.3.15, 5.3.1.9), encoded by TGR7_RS04305. KEGG R02739.
- beta-D-Glucose 6-phosphate <-> D-fructose-6-phosphate in the cytosol. beta-D-Glucose 6-phosphate ketol-isomerase (EC 5.3.1.9), encoded by TGR7_RS04305. KEGG R03321.
- ATP + beta-D-Glucose <-> ADP + H+ + beta-D-Glucose 6-phosphate in the cytosol. ATP:beta-D-glucose 6-phosphotransferase (EC 2.7.1.1, 2.7.1.2), encoded by TGR7_RS13665. KEGG R01600.
- D-Glucose <-> beta-D-Glucose in the cytosol. D-glucose 1-epimerase (EC 5.1.3.3), encoded by TGR7_RS13125. KEGG R01602.